One subsystem of MAG4 (Sahak212/metabolic_models), a genome-scale metabolic model of an organism or community that the file does not name: 3 reactions and 2 genes.

reaction | equation | compartment | EC | gene rule | PMID
Glycolate:NAD+ oxidoreductase | NAD + Glycolate -> H+ + Glyoxalate + NADH | cytosol | 1.1.1.29 | contig_2_814116_815684 | -
D-Glycerate:NAD+ 2-oxidoreductase | NAD + Glycerate <-> H+ + NADH + Hydroxypyruvate | cytosol | 1.1.1.29 | contig_2_814116_815684 | -
D-Xylonate hydro-lyase | D-Xylonate -> H2O + 2-Dehydro-3-deoxy-D-xylonate | cytosol | 4.2.1.82 | contig_4_557946_559607 | -

Genes: contig_2_814116_815684, contig_4_557946_559607

Subsystem: D-xylose degradation IV